SRR9222460.asm1 (Gibbons-Lab/2021_microbiome_course_data): genome-scale metabolic model of an organism or community that the file does not name
File SRR9222460.asm1.xml.gz in the GitHub repository Gibbons-Lab/2021_microbiome_course_data.
Description: This model was built with CarveMe version 1.5.1

The model has 2363 reactions, 1490 metabolites and 639 genes. Metabolites by compartment: cytosol 1020, extracellular space 245, periplasm 225.
The model file names no subsystems; reactions are grouped by the subsystem or pathway that their identifiers have in BiGG, VMH, KEGG or MetaCyc, so a group may be only a fragment of its pathway.

Subsystems (reactions, genes):
- Exchange and demand reactions: 238, 0
- Transport, Inner Membrane: 180, 104
- Transport: 149, 129
- Alternate Carbon Metabolism: 114, 105
- Nucleotide Salvage Pathway: 113, 64
- Cofactor and Prosthetic Group Biosynthesis: 98, 73
- Glycerophospholipid metabolism: 96, 18
- Fatty Acid Metabolism: 79, 9
- Transport, Outer Membrane Porin: 77, 1
- PHAs Metabolism: 70, 3
- Membrane Lipid Metabolism: 56, 16
- Nucleotide Metabolism: 44, 16
- Inorganic Ion Transport and Metabolism: 42, 44
- Amino Acid Metabolism: 41, 24
- Transport, extracellular: 40, 32
- Cell Envelope Biosynthesis: 37, 24
- Arginine and proline metabolism: 35, 23
- Reactions with no subsystem: 32, 21
- Transport, Outer Membrane: 29, 2
- Glycolysis / Gluconeogenesis: 29, 36
- Murein Recycling: 27, 18
- Methionine Metabolism: 26, 17
- Purine and Pyrimidine Biosynthesis: 25, 28
- Butanoate metabolism: 22, 15
- Valine, leucine, and isoleucine metabolism: 21, 17
- Tyrosine, Tryptophan, and Phenylalanine Metabolism: 19, 17
- Threonine and Lysine Metabolism: 17, 20
- Oxidative Phosphorylation: 17, 20
- Pyruvate metabolism: 16, 18
- Amino acids and related molecules: 16, 13
- Cofactor and Prosthetic Group Metabolism: 16, 16
- Cysteine Metabolism: 14, 10
- Starch and sucrose metabolism: 14, 13
- Glycine and Serine Metabolism: 14, 16
- Transport, solvent extrusion: 14, 3
- Histidine metabolism: 14, 12
- Pentose phosphate pathway: 13, 16
- Folate Metabolism: 12, 9
- Carbohydrates and related molecules: 12, 8
- Carbohydrate Metabolism: 11, 8
- Citric Acid Cycle: 11, 12
- Purine metabolism: 11, 7
- ATP-driven transport: 11, 16
- Xenobiotic tolerance: 11, 2
- Nitrogen metabolism: 10, 7
- Iron uptake and metabolism: 10, 7
- Murein Biosynthesis: 10, 7
- Fructose and mannose metabolism: 9, 9
- Alanine and Aspartate Metabolism: 9, 11
- Secondary transporters: 9, 7
- Pyrimidine metabolism: 9, 9
- Valine, leucine and isoleucine degradation: 9, 3
- Alternate Carbon and Nitrogen source, D Amino acids Metabolism: 8, 2
- Transport of unknown mechanism: 8, 0
- Lipids: 8, 8
- Alternate Carbon and Nitrogen source, Amines and Polyamines Metabolism: 8, 3
- Glutamate metabolism: 8, 11
- Metabolite Repair: 8, 2
- Transport, ABC system: 7, 14
- Alternate Carbon, Levulinate Metabolism: 7, 1
- Fatty Acid Degradation: 7, 5
- Vitamins and Cofactor Biosynthesis: 7, 4
- Galactose metabolism: 7, 7
- Mannan Metabolism: 7, 1
- Aromatic Compounds Degradation, Nicotinic acid pathway: 6, 2
- Nucleotides: 6, 3
- Terpenoid backbone biosynthesis: 6, 3
- Polyprenyl Metabolism: 6, 2
- Central Metabolism: 5, 4
- Nucleotides and nucleic acids: 5, 4
- Energy Production and Conversion: 5, 3
- Methylglyoxal Metabolism: 5, 6
- Phenylalanine, tyrosine and tryptophan biosynthesis: 5, 3
- Aromatic Compound degradation: 5, 3
- PEP-dependent transporter: 5, 10
- Fatty acid activation: 5, 2
- Anaplerotic Reactions: 5, 4
- Selenoamino acid metabolism: 4, 2
- Redox Metabolism: 4, 4
- Glycine, serine and threonine metabolism: 4, 4
- Folate biosynthesis: 4, 0
- Pyrimidine catabolism: 4, 3
- Fatty acid synthesis: 4, 6
- Xylan Metabolism: 4, 1
- Amino acid metabolism: Valine, Leucine and Isoleucine biosynthesis: 3, 2
- Riboflavin metabolism: 3, 3
- Lysine biosynthesis: 3, 3
- Thiamine metabolism: 3, 2
- Purine metabolism (De novo): 3, 3
- Membrane bioenergetics: 3, 3
- Lysine metabolism: 3, 2
- Glyoxylate Metabolism: 3, 3
- NAD Metabolism: 3, 3
- Phenylalanine metabolism: 3, 2
- Cell Wall/Membrane/Envelope Metabolism: 3, 3
- Ubiquinone and other terpenoid-quinone biosynthesis: 2, 0
- Stickland Reaction: 2, 1
- Sulfur metabolism: 2, 1
- Other Amino Acid Metabolism: 2, 2
- Glyoxylate and dicarboxylate metabolism: 2, 5
- TCA cycle: 2, 2
- Glucan Metabolism: 2, 1
- Lipid Metabolism: 2, 2
- Propanoate metabolism: 2, 2
- Alanine, aspartate and glutamate metabolism: 2, 1
- Biomass and maintenance functions: 2, 2
- Inorganic polyphosphates metabolism: 2, 1
- Aminosugar metabolism: 2, 3
- Alternate Carbon: 1, 1
- Alternate Carbon and Nitrogen source, Dipeptide Metabolism: 1, 0
- Pantothenate and CoA biosynthesis: 1, 0
- Aromatic Compounds Degradation, B Ketoadipate pathway: 1, 0
- Benzoate degradation: 1, 1
- PHB byosynthesis: 1, 1
- Aminosugars metabolism: 1, 1
- Glycolysis/Gluconeogensis/Butanoate metabolism: 1, 0
- Alternate Carbon, Butanediol Metabolism: 1, 1
- Pyruvate Met: 1, 1
- Vitamins & Cofactor Biosynthesis: 1, 0
- Coenzymes and prosthetic groups: 1, 1
- Amino acid metabolism: Cysteine and Methionine metabolism: 1, 1
- IMP Biosynthesis: 1, 1
- Glycerolipid metabolism: 1, 4
- Ubiquinone Biosynthesis: 1, 0
- Cofactor and Prosthetic Group Biosynthesis, Pantothenate and CoA Biosynthesis: 1, 1
- Pentose and glucuronate interconversions: 1, 1
- Urea cycle/amino group metabolism: 1, 1
- ARG transport: 1, 1
- Cell Envelope Biosynthesis, Cellulose Metabolism: 1, 1
- Alternate Carbon and Nitrogen source, Nucleotide Metabolism: 1, 0
- Cellulose Metabolism: 1, 1
- Other function: 1, 1
- Carbon metabolism: 1, 1
- Pyrimidine Biosynthesis: 1, 1
- Alternate Carbon, Ascorbate and Aldarate Metabolism: 1, 0
- Methionine Salvage: 1, 0
- Energy Metabolism: 1, 2
- Methane metabolism: 1, 2
- Phosphate and sulfur: 1, 0
- One carbon pool by folate: 1, 1
- Oxidoreduction of electron transfer metabolites: 1, 1
- Cholesterol metabolism: 1, 1
- Vitamin B12 and protoheme metabolism: 1, 0
- Phenylacetyl-CoA pathway: 1, 2
- Nitrite metabolism: 1, 1
- Teichoic acid biosynthesis: 1, 1
- Sulfite metabolism: 1, 0
- Respiratory chain: 1, 0
- Fatty acid elongation: 1, 5
- Laminarine Metabolism: 1, 1
- Cofactor and Prosthetic Group Biosynthesis, Terpenoid backbone biosynthesis: 1, 1
- Cofactor biosynthesis: Folate biosynthesis: 1, 1
- Nicotinate and nicotinamide metabolism: 1, 1
- Other: 1, 0
- Aromatic Compounds Degradation, Phenylacetyl CoA Catabolom: 1, 0
- CoA Biosynthesis: 1, 1
- Translation: 1, 1
- Tetrahydrobiopterin: 1, 1
- Vitamin B6 metabolism: 1, 1
- Raffinose Metabolism: 1, 1
- Alternate Carbon source: 1, 1
- Glycogen and sucrose metabolism: 1, 1
- Tryptophan metabolism: 1, 2
- Amino sugar and nucleotide sugar metabolism: 1, 1
- Peptidoglycan Metabolism: 1, 1
- UREA CYCLE: 1, 0
- Channel-type facilitator: 1, 2

Biomass reaction Biomass reaction: 0.000223 10-Formyltetrahydrofolate + 0.513689 L-Alanine + 0.000223 S-Adenosyl-L-methionine + 0.295792 L-Arginine + 0.241055 L-Asparagine + 0.241055 L-Aspartate + 54.1248 ATP + 0.005205 Calcium + 0.005205 Chloride + 0.000576 Coenzyme A + 0.0001 Co2+ + 0.133508 CTP + 0.000709 Copper + 0.09158 L-Cysteine + 0.026166 DATP + 0.027017 DCTP + 0.027017 DGTP + 0.026166 DTTP + 0.000223 Flavin adenine dinucleotide oxidized + 0.006715 Fe2+ + 0.007808 Iron (Fe3+) + 0.26316 L-Glutamine + 0.26316 L-Glutamate + 0.612638 Glycine + 0.215096 GTP + 48.6015 H2O + 0.094738 L-Histidine + 0.290529 L-Isoleucine + 0.195193 Potassium + 0.450531 L-Leucine + 0.343161 L-Lysine + 0.153686 L-Methionine + 0.008675 Magnesium + 0.000223 5,10-Methylenetetrahydrofolate + 0.000691 Manganese + 0.0001 Menaquinol 8 + 0.001831 Nicotinamide adenine dinucleotide + 0.000447 Nicotinamide adenine dinucleotide phosphate + 0.185265 L-Phenylalanine + 0.221055 L-Proline + 0.000223 Pyridoxal 5'-phosphate + 0.000223 Riboflavin C17H20N4O6 + 0.215792 L-Serine + 0.004338 Sulfate + 0.000223 5,6,7,8-Tetrahydrofolate + 0.000223 Thiamine diphosphate + 0.253687 L-Threonine + 0.056843 L-Tryptophan + 0.137896 L-Tyrosine + 0.1 Undecaprenyl-diphospho-N-acetylmuramoyl-(N-acetylglucosamine)-L-ala-D-glu-meso-2,6-diaminopimeloyl-D-ala-D-ala + 0.144104 UTP + 0.423162 L-Valine + 0.000341 Zinc => 53.95 ADP + 53.95 H+ + 53.9457 Phosphate + 0.773903 Diphosphate